# Pyruvate metabolism - Pseudarthrobacter sp. NIBRBAC000502770
KEGG pathway psnb00620
Organism: Pseudarthrobacter sp. NIBRBAC000502770 (Prokaryotes > Bacteria > Actinomycetota > Pseudarthrobacter)
Genes are placed on KEGG's reference pathway by orthology. The organism may not use every step.
Only part of this genome's gene assignments is listed here.
Class: Metabolism > Carbohydrate metabolism

Reactions
Pyruvate + Thiamin diphosphate => 2-(alpha-Hydroxyethyl)thiamine diphosphate. Pyruvate + Thiamin diphosphate <=> 2-(alpha-Hydroxyethyl)thiamine diphosphate + CO2 (R00014, EC 1.2.4.1). Catalysed by pyruvate dehydrogenase E1 component subunit alpha: pdhA (NIBR502770_14065).
2-(alpha-Hydroxyethyl)thiamine diphosphate + Enzyme N6-(lipoyl)lysine <=> [Dihydrolipoyllysine-residue acetyltransferase] S-acetyldihydrolipoyllysine + Thiamin diphosphate (R03270, EC 1.2.4.1). Catalysed by pyruvate dehydrogenase E1 component subunit alpha: pdhA.
[Dihydrolipoyllysine-residue acetyltransferase] S-acetyldihydrolipoyllysine <=> Acetyl-CoA + Enzyme N6-(dihydrolipoyl)lysine. Acetyl-CoA + Enzyme N6-(dihydrolipoyl)lysine <=> CoA + [Dihydrolipoyllysine-residue acetyltransferase] S-acetyldihydrolipoyllysine (R02569, EC 2.3.1.12). Catalysed by pyruvate dehydrogenase E2 component (dihydrolipoyllysine-residue acetyltransferase): NIBR502770_14055.
Enzyme N6-(dihydrolipoyl)lysine <=> Enzyme N6-(lipoyl)lysine. Enzyme N6-(dihydrolipoyl)lysine + NAD+ <=> Enzyme N6-(lipoyl)lysine + NADH + H+ (R07618, EC 1.8.1.4). Catalysed by dihydrolipoyl dehydrogenase: lpdA (NIBR502770_05410).
Pyruvate <=> Phosphoenolpyruvate. ATP + Pyruvate + H2O <=> AMP + Phosphoenolpyruvate + Orthophosphate (R00199, EC 2.7.9.2). Catalysed by pyruvate, water dikinase: ppsA (NIBR502770_02365).
Phosphoenolpyruvate => Pyruvate. ATP + Pyruvate <=> ADP + Phosphoenolpyruvate (R00200, EC 2.7.1.40). Catalysed by pyruvate kinase: pyk (NIBR502770_05880).
Acetate <=> Acetyl adenylate. ATP + Acetate <=> Diphosphate + Acetyl adenylate (R00316, EC 6.2.1.1). Catalysed by acetyl-CoA synthetase: acsA (NIBR502770_14070).
Acetyl adenylate <=> Acetyl-CoA. Acetyl adenylate + CoA <=> AMP + Acetyl-CoA (R00236, EC 6.2.1.1). Catalysed by acetyl-CoA synthetase: acsA.
Acetyl-CoA => Malonyl-CoA. ATP + Acetyl-CoA + HCO3- <=> ADP + Orthophosphate + Malonyl-CoA (R00742, EC 6.4.1.2). Catalysed by acetyl-CoA carboxylase biotin carboxyl carrier protein: NIBR502770_02580.
Acetyl-CoA => alpha-Isopropylmalate. alpha-Isopropylmalate + CoA <=> Acetyl-CoA + 3-Methyl-2-oxobutanoic acid + H2O (R01213, EC 2.3.3.13). Catalysed by 2-isopropylmalate synthase: leuA (NIBR502770_08125).
Phosphoenolpyruvate => Pyruvate. Nucleoside triphosphate + Pyruvate <=> NDP + Phosphoenolpyruvate (R02320, EC 2.7.1.40). Catalysed by pyruvate kinase: pyk.
Ethanol <=> Acetaldehyde. Ethanol + NAD+ <=> Acetaldehyde + NADH + H+ (R00754, EC 1.1.1.1). Catalysed by alcohol dehydrogenase: NIBR502770_01005.
